1338.85 (emmamglass/PATHGENN): Selenocompound metabolism
Organism: Streptococcus intermedius
6 reactions and 20 genes.
The model file names no subsystems; reactions are grouped by the subsystem or pathway that their identifiers have in BiGG, VMH, KEGG or MetaCyc, so a group may be only a fragment of its pathway.
Gene identifiers with a prefix, such as taci:TDSAC_0959, appear to be sequence matches in KEGG and can belong to other species.

1. Hydrogen selenide:NADP+ oxidoreductase (rxn32752_c), EC 1.8.1.-, 1.8.1.9
   Selenite + 3 NADPH + 4 H+ <-> 3 H2O + Selenide + 3 NADP  (cytosol)
   Genes: taci:TDSAC_0959 or hcv:FTV88_2844 or pdq:CL55_00015450 or tpr:Tpau_2496 or sie:SCIM_0350 or tfa:BW733_11380 or nom:AAT17_03620 or ccun:CCUN_1331

2. methaneselenol:NADP+ oxidoreductase (rxn16213_c), EC 1.8.1.9
   Methylselenic acid + 2 NADPH + 3 H+ <-> Methaneselenol + 2 H2O + 2 NADP  (cytosol)
   Genes: taci:TDSAC_0959 or hcv:FTV88_2844 or pdq:CL55_00015450 or tpr:Tpau_2496 or sie:SCIM_0350 or tfa:BW733_11380 or nom:AAT17_03620 or ccun:CCUN_1331

3. ATP:selenate adenylyltransferase (rxn23129_c), EC 2.7.7.4
   Selenate + ATP <-> PPi + Adenylylselenate  (cytosol)
   Genes: gur:Gura_3828 or cfm:BJL90_12025 or rpe:RPE_1761 or bvl:BF3285c1_0489 or bob:GN304_01215 or ksc:CD178_02331

4. O-phosphorylhomoserine phosphate-lyase (adding selenocysteine) (rxn31264_c), EC 2.5.1.48
   O-Phosphorylhomoserine + Selenocysteine <-> Selenocystathionine + Phosphate  (cytosol)
   Genes: sans:DK43_07855

5. Selenocystathionine L-homocysteine-lyase (deaminating) (rxn03379_c), EC 4.4.1.8
   H2O + Selenocystathionine <-> NH3 + Pyruvate + Selenohomocysteine  (cytosol)
   Genes: siu:SII_1252 or sie:SCIM_0955

6. 5-methyltetrahydropteroyltri-L-glutamate:L-selenohomocysteine Se-methyltransferase (rxn16206_c), EC 2.1.1.13, 2.1.1.14
   5-Methyltetrahydropteroyltri-L-glutamate + Selenohomocysteine <-> Tetrahydropteroyltri-L-glutamate + Selenomethionine  (cytosol)
   Genes: daa:AKL17_2636 or sie:SCIM_0224 or ssa:SSA_0416